One subsystem of 946235.3 (emmamglass/ProbioticsAndWomensHealth), a genome-scale metabolic model of Oceanobacillus massiliensis str. N'diop: 10 reactions and 9 genes.
The model file names no subsystems; reactions are grouped by the subsystem or pathway that their identifiers have in BiGG, VMH, KEGG or MetaCyc, so a group may be only a fragment of its pathway.
Gene identifiers with a prefix, such as muc:MuYL_0385, appear to be sequence matches in KEGG and can belong to other species.

- H2O2 + 2 GSH => 2 H2O + Oxidized glutathione in the cytosol. GLUTATHIONE PEROXIDASE 6 (EC 1.11.1.9), encoded by muc:MuYL_0385 or mtt:Ftrac_3240.
- gamma-Glutamylcysteine => L-Cysteine + 5-Oxoproline in the cytosol. (5-L-Glutamyl)-L-amino-acid 5-glutamyltransferase (cyclizing) (EC 2.3.2.4), encoded by cct:CC1_08810.
- Cys-Gly + H2O <=> Glycine + L-Cysteine in the cytosol. L-cysteinylglycine dipeptidase (EC 3.4.11.1, 3.4.11.2, 3.4.11.23), encoded by tav:G4V39_07670.
- R-S-Cysteinylglycine + H2O <=> R-S-Alanine + Glycine in the cytosol. Cytosol Aminopeptidase (EC 3.4.11.1, 3.4.11.2, 3.4.11.23), encoded by tav:G4V39_07670.
- (5-L-Glutamyl)-L-amino acid <=> L-Amino acid + 5-Oxoproline in the cytosol. (5-L-Glutamyl)-L-amino-acid 5-glutamyltransferase (cyclizing) (EC 2.3.2.4), encoded by cct:CC1_08810.
- GSH + L-Amino acid <=> (5-L-Glutamyl)-L-amino acid + Cys-Gly in the cytosol. Glutathione:L-Amino-Acid 5-Glutamyltransferase (EC 2.3.2.2), encoded by vil:CFK37_08285 or hpaz:K756_11830.
- H2O + GSH <=> L-Glutamate + Cys-Gly in the cytosol. Glutathione Gamma-Glutamylaminopeptidase (EC 2.3.2.2, 3.4.19.13), encoded by vil:CFK37_08285 or hpaz:K756_11830.
- R-S-Glutathione + H2O <=> R-S-Cysteinylglycine + L-Glutamate in the cytosol. (5-Glutamyl)-peptide:amino-acid 5-glutamyltransferase (EC 2.3.2.2), encoded by vil:CFK37_08285 or hpaz:K756_11830.
- Cadaverine + S-Adenosylmethioninamine <=> Aminopropylcadaverine + H+ + 5-Methylthioadenosine in the cytosol. S-adenosylmethioninamine:cadaverine 3-aminopropyltransferase (EC 2.5.1.16), encoded by rst:ATY39_05650 or ocn:CUC15_12530.
- NADP + Isocitrate => NADPH + CO2 + 2-Oxoglutarate in the cytosol. Isocitrate Dehydrogenase (Nadp+) (EC 1.1.1.42), encoded by vir:X953_08730.

Subsystem: Glutathione metabolism